Organism: Mus musculus
Category: Metabolic

## Steps
1. NADH + Dihydroxyacetone phosphate + Hydrogen Ion => NAD + Glycerol 3-phosphate; enzyme: Glycerol-3-phosphate dehydrogenase [NAD(+)], cytoplasmic (Gpd1)
2. Tetradecanoyl-CoA + Glycerol 3-phosphate => Coenzyme A + LPA(14:0/0:0); enzyme: Glycerol-3-phosphate acyltransferase 1, mitochondrial (Gpam)
3. Transport: LPA(14:0/0:0) [Mitochondrial Outer Membrane] => LPA(14:0/0:0) [Endoplasmic Reticulum Membrane]
4. LPA(14:0/0:0) + Palmitoleyl-CoA => Coenzyme A + PA(14:0/16:1(9Z)); enzyme: 1-acyl-sn-glycerol-3-phosphate acyltransferase beta (Agpat2)
5. Water + PA(14:0/16:1(9Z)) => DG(14:0/16:1(9Z)/0:0) + Phosphate; enzyme: Phosphatidate phosphatase LPIN1 (Lpin1)
6. DG(14:0/16:1(9Z)/0:0) + Eicosatetraenoyl-CoA => Coenzyme A + TG(14:0/16:1(9Z)/20:4(8Z,11Z,14Z,17Z)); enzyme: Diacylglycerol O-acyltransferase 1 (Dgat1)

## Linked pathways
Glycolysis via Dihydroxyacetone phosphate

## Proteins
Diacylglycerol O-acyltransferase 1 (Dgat1, Q9Z2A7); Glycerol-3-phosphate acyltransferase 1, mitochondrial (Gpam, Q61586); Phosphatidate phosphatase LPIN1 (Lpin1, Q91ZP3); 1-acyl-sn-glycerol-3-phosphate acyltransferase beta (Agpat2, Q8K3K7); Glycerol-3-phosphate dehydrogenase [NAD(+)], cytoplasmic (Gpd1, P13707)

## Metabolites
Coenzyme A; DG(14:0/16:1(9Z)/0:0); Dihydroxyacetone phosphate; Eicosatetraenoyl-CoA; Glycerol 3-phosphate; Hydrogen Ion; LPA(14:0/0:0); NAD; NADH; PA(14:0/16:1(9Z)); Palmitoleyl-CoA; Phosphate; TG(14:0/16:1(9Z)/20:4(8Z,11Z,14Z,17Z)); Tetradecanoyl-CoA; Water

## Summary
A triglyceride (TG, triacylglycerol, TAG, or triacylglyceride) is an ester derived from glycerol and three fatty acids. Triglycerides are the main constituents of body fat in humans and other animals, as well as vegetable fat. They are also present in the blood to enable the bidirectional transference of adipose fat and blood glucose from the liver, and are a major component of human skin oils (Wikipedia). De novo biosynthesis of triglycerides is also known as the phosphatidic acid pathway, and it is mainly associated with the liver and adipose tissue. All membrane-localized enzymes are coloured dark green in the image. First, dihydroxyacetone phosphate (or glycerone phosphate) from glycolysis is used by the cytosolic enzyme glycerol-3-phosphate dehydrogenase [NAD(+)] to synthesize sn-glycerol 3-phosphate. Second, the mitochondrial outer membrane enzyme glycerol-3-phosphate acyltransferase esterifies an acyl-group to the sn-1 position of sn-glycerol 3-phosphate to form 1-acyl-sn-glycerol 3-phosphate (lysophosphatidic acid or LPA). The next three steps are localized to the endoplasmic reticulum membrane. The enzyme 1-acyl-sn-glycerol-3-phosphate acyltransferase converts LPA into phosphatidic acid (1,2-diacyl-sn-glycerol 3-phosphate) by esterifying an acyl-group to the sn-2 position of the glycerol backbone. Next, magnesium-dependent phosphatidate phosphatase catalyzes the conversion of phosphatidic acid into diacylglycerol. Last, the enzyme diacylglycerol O-acyltransferase synthesizes triacylglycerol from diacylglycerol and a fatty acyl-CoA.

Pathway: De Novo Triacylglycerol Biosynthesis TG(14:0/16:1(9Z)/20:4(8Z,11Z,14Z,17Z)) (SMP0064024, PW065034)